One subsystem of EMBL GEMs Peptostreptococcus stomatis DSM 17678, a genome-scale metabolic model of Peptostreptococcus stomatis DSM 17678: 7 reactions and 7 genes.
The model file names no subsystems; reactions are grouped by the subsystem or pathway that their identifiers have in BiGG, VMH, KEGG or MetaCyc, so a group may be only a fragment of its pathway.

1. D-serine dehydrogenase
   Nicotinamide adenine dinucleotide phosphate + D-Serine <=> 2-Aminomalonate semialdehyde + H+ + Nicotinamide adenine dinucleotide phosphate - reduced  (cytosol)
   Genes: WP_040565980.1

2. L-serine dehydrogenase, EC 1.1.1.276
   Nicotinamide adenine dinucleotide phosphate + L-Serine <=> 2-Aminomalonate semialdehyde + H+ + Nicotinamide adenine dinucleotide phosphate - reduced  (cytosol)
   Genes: WP_040565980.1

3. Phosphoglycerate dehydrogenase, EC 1.1.1.95
   3-Phospho-D-glycerate + Nicotinamide adenine dinucleotide => 3-Phosphohydroxypyruvate + H+ + Nicotinamide adenine dinucleotide - reduced  (cytosol)
   Genes: HMPREF0634_RS07405 or HMPREF0634_RS08675

4. Phosphoserine transaminase, EC 2.6.1.52
   3-Phosphohydroxypyruvate + L-Glutamate => 2-Oxoglutarate + O-Phospho-L-serine  (cytosol)
   Genes: HMPREF0634_RS07410

5. Phosphoserine phosphatase (L-serine), EC 3.1.3.3
   H2O + O-Phospho-L-serine => Phosphate + L-Serine  (cytosol)
   Genes: HMPREF0634_RS07650

6. L-serine deaminase, EC 4.3.1.19
   L-Serine => Ammonium + Pyruvate  (cytosol)
   Genes: ilvA or HMPREF0634_RS08055

7. D-serine deaminase, EC 4.3.1.18
   D-Serine => Ammonium + Pyruvate  (cytosol)

Genes: WP_040565980.1, HMPREF0634_RS07405, HMPREF0634_RS08675, HMPREF0634_RS07410, HMPREF0634_RS07650, ilvA, HMPREF0634_RS08055

Subsystem: Glycine and Serine Metabolism